One subsystem of blankName (saracardoso/Metabolic_Models), a genome-scale metabolic model of Homo sapiens: 131 reactions and 7 genes.

reaction | equation | compartment | EC | gene rule | PMID
MAR02780 | CoA + O-acetylcarnitine → acetyl-CoA + L-carnitine | endoplasmic reticulum | 2.3.1.7 | CRAT | 14598172, 2351134, 6361812, 8132483 Closed in the default model.
MAR02794 | (9E)-tetradecenoyl-CoA + L-carnitine → CoA + tetradecenoylcarnitine(5) | endoplasmic reticulum | 2.3.1.7 | CRAT | - Closed in the default model.
MAR02793 | L-carnitine [cytosol] + tetradecenoylcarnitine(5) [endoplasmic reticulum] → L-carnitine [endoplasmic reticulum] + tetradecenoylcarnitine(5) [cytosol] | several | - | SLC22A5 | - Closed in the default model.
MAR02796 | (7Z)-tetradecenoyl-CoA + L-carnitine → CoA + tetradecenoylcarnitine(7) | endoplasmic reticulum | 2.3.1.7 | CRAT | - Closed in the default model.
MAR02795 | L-carnitine [cytosol] + tetradecenoylcarnitine(7) [endoplasmic reticulum] → L-carnitine [endoplasmic reticulum] + tetradecenoylcarnitine(7) [cytosol] | several | - | SLC22A5 | - Closed in the default model.
MAR02798 | 5-tetradecenoyl-CoA + L-carnitine → CoA + tetradecenoylcarnitine(9) | endoplasmic reticulum | 2.3.1.7 | CRAT | - Closed in the default model.
MAR02797 | L-carnitine [cytosol] + tetradecenoylcarnitine(9) [endoplasmic reticulum] → L-carnitine [endoplasmic reticulum] + tetradecenoylcarnitine(9) [cytosol] | several | - | SLC22A5 | - Closed in the default model.
MAR02806 | 7-hexadecenoyl-CoA + L-carnitine → CoA + hexadecenoylcarnitine(9) | endoplasmic reticulum | 2.3.1.7 | CRAT | - Closed in the default model.
MAR02805 | hexadecenoylcarnitine(9) [endoplasmic reticulum] + L-carnitine [cytosol] → hexadecenoylcarnitine(9) [cytosol] + L-carnitine [endoplasmic reticulum] | several | - | SLC22A5 | - Closed in the default model.
MAR02814 | (10Z)-heptadecenoyl-CoA + L-carnitine → CoA + heptadecenoylcarnitine(7) | endoplasmic reticulum | 2.3.1.7 | CRAT | - Closed in the default model.
MAR02813 | heptadecenoylcarnitine(7) [endoplasmic reticulum] + L-carnitine [cytosol] → heptadecenoylcarnitine(7) [cytosol] + L-carnitine [endoplasmic reticulum] | several | - | SLC22A5 | - Closed in the default model.
MAR02816 | 9-heptadecenoyl-CoA + L-carnitine → CoA + heptadecenoylcarnitine(8) | endoplasmic reticulum | 2.3.1.7 | CRAT | - Closed in the default model.
MAR02815 | heptadecenoylcarnitine(8) [endoplasmic reticulum] + L-carnitine [cytosol] → heptadecenoylcarnitine(8) [cytosol] + L-carnitine [endoplasmic reticulum] | several | - | SLC22A5 | - Closed in the default model.
MAR02817 | L-carnitine [cytosol] + stearoylcarnitine [endoplasmic reticulum] ⇌ L-carnitine [endoplasmic reticulum] + stearoylcarnitine [cytosol] | several | - | SLC22A5 | -
MAR02819 | CoA + stearoylcarnitine ⇌ L-carnitine + stearoyl-CoA | endoplasmic reticulum | 2.3.1.7 | CRAT | -
MAR02822 | (13Z)-octadecenoyl-CoA + L-carnitine → CoA + octadecenoylcarnitine(5) | endoplasmic reticulum | 2.3.1.7 | CRAT | - Closed in the default model.
MAR02821 | L-carnitine [cytosol] + octadecenoylcarnitine(5) [endoplasmic reticulum] → L-carnitine [endoplasmic reticulum] + octadecenoylcarnitine(5) [cytosol] | several | - | SLC22A5 | - Closed in the default model.
MAR02825 | L-carnitine [endoplasmic reticulum] + L-oleoylcarnitine [cytosol] → L-carnitine [cytosol] + L-oleoylcarnitine [endoplasmic reticulum] | several | - | SLC22A5 | 14598172, 18406340, 6361812, 8132483, 1735445, 1988962, 2351134, 2355017, 7892212 Closed in the default model.
MAR02778 | L-carnitine [cytosol] + O-acetylcarnitine [endoplasmic reticulum] → L-carnitine [endoplasmic reticulum] + O-acetylcarnitine [cytosol] | several | - | SLC22A5 | 14598172, 18406340, 6361812, 8132483, 1735445, 1988962, 2351134, 2355017, 7892212 Closed in the default model.
MAR02829 | (9E)-octadecenoylcarnitine [cytosol] + L-carnitine [endoplasmic reticulum] → (9E)-octadecenoylcarnitine [endoplasmic reticulum] + L-carnitine [cytosol] | several | - | SLC22A5 | - Closed in the default model.
MAR02830 | (9E)-octadecenoylcarnitine + CoA → (9E)-octadecenoyl-CoA + L-carnitine | endoplasmic reticulum | 2.3.1.7 | CRAT | - Closed in the default model.
MAR02832 | (7Z)-octadecenoyl-CoA + L-carnitine → CoA + octadecenoylcarnitine(11) | endoplasmic reticulum | 2.3.1.7 | CRAT | - Closed in the default model.
MAR02831 | L-carnitine [cytosol] + octadecenoylcarnitine(11) [endoplasmic reticulum] → L-carnitine [endoplasmic reticulum] + octadecenoylcarnitine(11) [cytosol] | several | - | SLC22A5 | - Closed in the default model.
MAR02833 | (6Z,9Z)-octadecadienoylcarnitine [cytosol] + L-carnitine [endoplasmic reticulum] → (6Z,9Z)-octadecadienoylcarnitine [endoplasmic reticulum] + L-carnitine [cytosol] | several | - | SLC22A5 | - Closed in the default model.
MAR02834 | (6Z,9Z)-octadecadienoylcarnitine + CoA → (6Z,9Z)-octadecadienoyl-CoA + L-carnitine | endoplasmic reticulum | 2.3.1.7 | CRAT | - Closed in the default model.
MAR02840 | (11Z)-eicosenoyl-CoA + L-carnitine → CoA + eicosenoylcarnitine(9) | endoplasmic reticulum | 2.3.1.7 | CRAT | - Closed in the default model.
MAR02839 | eicosenoylcarnitine(9) [endoplasmic reticulum] + L-carnitine [cytosol] → eicosenoylcarnitine(9) [cytosol] + L-carnitine [endoplasmic reticulum] | several | - | SLC22A5 | - Closed in the default model.
MAR02842 | 9-eicosenoyl-CoA + L-carnitine → CoA + eicosenoylcarnitine(11) | endoplasmic reticulum | 2.3.1.7 | CRAT | - Closed in the default model.
MAR02841 | eicosenoylcarnitine(11) [endoplasmic reticulum] + L-carnitine [cytosol] → eicosenoylcarnitine(11) [cytosol] + L-carnitine [endoplasmic reticulum] | several | - | SLC22A5 | - Closed in the default model.
MAR02844 | (13Z)-eicosenoyl-CoA + L-carnitine → CoA + eicosenoylcarnitine(7) | endoplasmic reticulum | 2.3.1.7 | CRAT | - Closed in the default model.
MAR02843 | eicosenoylcarnitine(7) [endoplasmic reticulum] + L-carnitine [cytosol] → eicosenoylcarnitine(7) [cytosol] + L-carnitine [endoplasmic reticulum] | several | - | SLC22A5 | - Closed in the default model.
MAR02845 | (8Z,11Z)-eicosadienoylcarnitine [cytosol] + L-carnitine [endoplasmic reticulum] → (8Z,11Z)-eicosadienoylcarnitine [endoplasmic reticulum] + L-carnitine [cytosol] | several | - | SLC22A5 | - Closed in the default model.
MAR02783 | L-carnitine [cytosol] + malonyl-carnitin [endoplasmic reticulum] → L-carnitine [endoplasmic reticulum] + malonyl-carnitin [cytosol] | several | - | SLC25A20 or SLC25A29 | 14598172, 18406340, 6361812, 8132483, 1735445, 1988962, 2351134, 2355017, 7892212 Closed in the default model.
MAR02846 | (8Z,11Z)-eicosadienoyl-CoA + L-carnitine → (8Z,11Z)-eicosadienoylcarnitine + CoA | endoplasmic reticulum | 2.3.1.7 | CRAT | - Closed in the default model.
MAR02847 | (5Z,8Z,11Z)-eicosatrienoylcarnitine [cytosol] + L-carnitine [endoplasmic reticulum] → (5Z,8Z,11Z)-eicosatrienoylcarnitine [endoplasmic reticulum] + L-carnitine [cytosol] | several | - | SLC22A5 | - Closed in the default model.
MAR02787 | dodecanoylcarnitine [endoplasmic reticulum] + L-carnitine [cytosol] → dodecanoylcarnitine [cytosol] + L-carnitine [endoplasmic reticulum] | several | - | SLC22A5 | - Closed in the default model.
MAR02848 | (5Z,8Z,11Z)-eicosatrienoyl-CoA + L-carnitine → (5Z,8Z,11Z)-eicosatrienoylcarnitine + CoA | endoplasmic reticulum | 2.3.1.7 | CRAT | - Closed in the default model.
MAR02854 | (13Z)-docosenoyl-CoA + L-carnitine → CoA + docosenoylcarnitine | endoplasmic reticulum | 2.3.1.7 | CRAT | - Closed in the default model.
MAR02853 | docosenoylcarnitine [endoplasmic reticulum] + L-carnitine [cytosol] → docosenoylcarnitine [cytosol] + L-carnitine [endoplasmic reticulum] | several | - | SLC22A5 | - Closed in the default model.
MAR02856 | (11Z)-docosenoyl-CoA + L-carnitine → CoA + docosenoylcarnitine(11) | endoplasmic reticulum | 2.3.1.7 | CRAT | - Closed in the default model.
MAR02855 | docosenoylcarnitine(11) [endoplasmic reticulum] + L-carnitine [cytosol] → docosenoylcarnitine(11) [cytosol] + L-carnitine [endoplasmic reticulum] | several | - | SLC22A5 | - Closed in the default model.
MAR02861 | (6Z,9Z,12Z,15Z)-octadecatetraenoylcarnitine [cytosol] + L-carnitine [endoplasmic reticulum] → (6Z,9Z,12Z,15Z)-octadecatetraenoylcarnitine [endoplasmic reticulum] + L-carnitine [cytosol] | several | - | SLC22A5 | - Closed in the default model.
MAR02789 | L-carnitine [cytosol] + tridecanoylcarnitine [endoplasmic reticulum] → L-carnitine [endoplasmic reticulum] + tridecanoylcarnitine [cytosol] | several | - | SLC22A5 | - Closed in the default model.
MAR02862 | (6Z,9Z,12Z,15Z)-octadecatetraenoyl-CoA + L-carnitine → (6Z,9Z,12Z,15Z)-octadecatetraenoylcarnitine + CoA | endoplasmic reticulum | 2.3.1.7 | CRAT | - Closed in the default model.
MAR02863 | (8Z,11Z,14Z,17Z)-eicosatetraenoylcarnitine [cytosol] + L-carnitine [endoplasmic reticulum] → (8Z,11Z,14Z,17Z)-eicosatetraenoylcarnitine [endoplasmic reticulum] + L-carnitine [cytosol] | several | - | SLC22A5 | - Closed in the default model.
MAR02791 | L-carnitine [cytosol] + tetradecanoylcarnitine [endoplasmic reticulum] → L-carnitine [endoplasmic reticulum] + tetradecanoylcarnitine [cytosol] | several | - | SLC22A5 | - Closed in the default model.
MAR02864 | (8Z,11Z,14Z,17Z)-eicosatetraenoyl-CoA + L-carnitine → (8Z,11Z,14Z,17Z)-eicosatetraenoylcarnitine + CoA | endoplasmic reticulum | 2.3.1.7 | CRAT | - Closed in the default model.
MAR02865 | (5Z,8Z,11Z,14Z,17Z)-eicosapentaenoylcarnitine [cytosol] + L-carnitine [endoplasmic reticulum] ⇌ (5Z,8Z,11Z,14Z,17Z)-eicosapentaenoylcarnitine [endoplasmic reticulum] + L-carnitine [cytosol] | several | - | SLC22A5 | -
MAR02866 | (5Z,8Z,11Z,14Z,17Z)-eicosapentaenoyl-CoA + L-carnitine ⇌ (5Z,8Z,11Z,14Z,17Z)-eicosapentaenoylcarnitine + CoA | endoplasmic reticulum | 2.3.1.7 | CRAT | -
MAR02799 | L-carnitine [cytosol] + pentadecanoylcarnitine [endoplasmic reticulum] → L-carnitine [endoplasmic reticulum] + pentadecanoylcarnitine [cytosol] | several | - | SLC22A5 | - Closed in the default model.
MAR02867 | (7Z,10Z,13Z,16Z,19Z)-docosapentaenoylcarnitine [cytosol] + L-carnitine [endoplasmic reticulum] → (7Z,10Z,13Z,16Z,19Z)-docosapentaenoylcarnitine [endoplasmic reticulum] + L-carnitine [cytosol] | several | - | SLC22A5 | - Closed in the default model.
MAR02801 | L-carnitine [cytosol] + L-palmitoylcarnitine [endoplasmic reticulum] → L-carnitine [endoplasmic reticulum] + L-palmitoylcarnitine [cytosol] | several | - | SLC22A5 | 14598172, 18406340, 6361812, 8132483, 1735445, 1988962, 2351134, 2355017, 7892212, 9399886 Closed in the default model.
MAR02868 | (7Z,10Z,13Z,16Z,19Z)-docosapentaenoyl-CoA + L-carnitine → (7Z,10Z,13Z,16Z,19Z)-docosapentaenoylcarnitine + CoA | endoplasmic reticulum | 2.3.1.7 | CRAT | - Closed in the default model.
MAR02870 | (4Z,7Z,10Z,13Z,16Z,19Z)-docosahexaenoyl-CoA + L-carnitine → CoA + docosahexaenoylcarnitine | endoplasmic reticulum | 2.3.1.7 | CRAT | - Closed in the default model.
MAR02869 | docosahexaenoylcarnitine [endoplasmic reticulum] + L-carnitine [cytosol] → docosahexaenoylcarnitine [cytosol] + L-carnitine [endoplasmic reticulum] | several | - | SLC22A5 | - Closed in the default model.
MAR02871 | (11Z,14Z,17Z)-eicosatrienoylcarnitine [cytosol] + L-carnitine [endoplasmic reticulum] → (11Z,14Z,17Z)-eicosatrienoylcarnitine [endoplasmic reticulum] + L-carnitine [cytosol] | several | - | SLC22A5 | - Closed in the default model.
MAR02807 | L-carnitine [cytosol] + palmitoleoyl-carnitine [endoplasmic reticulum] → L-carnitine [endoplasmic reticulum] + palmitoleoyl-carnitine [cytosol] | several | - | SLC22A5 | 14598172, 18406340, 6361812, 8132483, 1735445, 1988962, 2351134, 2355017, 7892212 Closed in the default model.
MAR02872 | (11Z,14Z,17Z)-eicosatrienoyl-CoA + L-carnitine → (11Z,14Z,17Z)-eicosatrienoylcarnitine + CoA | endoplasmic reticulum | 2.3.1.7 | CRAT | - Closed in the default model.
MAR02873 | 13,16,19-docosatrienoylcarnitine [cytosol] + L-carnitine [endoplasmic reticulum] → 13,16,19-docosatrienoylcarnitine [endoplasmic reticulum] + L-carnitine [cytosol] | several | - | SLC22A5 | - Closed in the default model.
MAR02811 | heptadecanoylcarnitine [endoplasmic reticulum] + L-carnitine [cytosol] → heptadecanoylcarnitine [cytosol] + L-carnitine [endoplasmic reticulum] | several | - | SLC22A5 | - Closed in the default model.
MAR02874 | 13,16,19-docosatrienoyl-CoA + L-carnitine → 13,16,19-docosatrienoylcarnitine + CoA | endoplasmic reticulum | 2.3.1.7 | CRAT | - Closed in the default model.
MAR02875 | 10,13,16,19-docosatetraenoylcarnitine [cytosol] + L-carnitine [endoplasmic reticulum] → 10,13,16,19-docosatetraenoylcarnitine [endoplasmic reticulum] + L-carnitine [cytosol] | several | - | SLC22A5 | - Closed in the default model.
MAR02823 | L-carnitine [cytosol] + octadecenoylcarnitine(7) [endoplasmic reticulum] → L-carnitine [endoplasmic reticulum] + octadecenoylcarnitine(7) [cytosol] | several | - | SLC22A5 | - Closed in the default model.
MAR02876 | 10,13,16,19-docosatetraenoyl-CoA + L-carnitine → 10,13,16,19-docosatetraenoylcarnitine + CoA | endoplasmic reticulum | 2.3.1.7 | CRAT | - Closed in the default model.
MAR02878 | 12,15,18,21-tetracosatetraenoylcarnitine [cytosol] + L-carnitine [endoplasmic reticulum] → 12,15,18,21-tetracosatetraenoylcarnitine [endoplasmic reticulum] + L-carnitine [cytosol] | several | - | SLC22A5 | - Closed in the default model.
MAR02835 | L-carnitine [cytosol] + nonadecanoylcarnitine [endoplasmic reticulum] → L-carnitine [endoplasmic reticulum] + nonadecanoylcarnitine [cytosol] | several | - | SLC22A5 | - Closed in the default model.
MAR02879 | 12,15,18,21-tetracosatetraenoyl-CoA + L-carnitine → 12,15,18,21-tetracosatetraenoylcarnitine + CoA | endoplasmic reticulum | 2.3.1.7 | CRAT | - Closed in the default model.
MAR02892 | arachidonyl-carnitine [endoplasmic reticulum] + L-carnitine [cytosol] ⇌ arachidonyl-carnitine [cytosol] + L-carnitine [endoplasmic reticulum] | several | - | SLC22A5 | -
MAR02894 | arachidonyl-carnitine + CoA ⇌ arachidonyl-CoA + L-carnitine | endoplasmic reticulum | 2.3.1.7 | CRAT | -
MAR02897 | (7Z,10Z,13Z,16Z)-docosatetraenoyl-CoA + L-carnitine → CoA + ocosatetraenoylcarnitine | endoplasmic reticulum | 2.3.1.7 | CRAT | - Closed in the default model.
MAR02896 | L-carnitine [cytosol] + ocosatetraenoylcarnitine [endoplasmic reticulum] → L-carnitine [endoplasmic reticulum] + ocosatetraenoylcarnitine [cytosol] | several | - | SLC22A5 | - Closed in the default model.
MAR02898 | (4Z,7Z,10Z,13Z,16Z)-docosapentaenoylcarnitine [cytosol] + L-carnitine [endoplasmic reticulum] → (4Z,7Z,10Z,13Z,16Z)-docosapentaenoylcarnitine [endoplasmic reticulum] + L-carnitine [cytosol] | several | - | SLC22A5 | - Closed in the default model.
MAR02837 | eicosanoylcarnitine [endoplasmic reticulum] + L-carnitine [cytosol] → eicosanoylcarnitine [cytosol] + L-carnitine [endoplasmic reticulum] | several | - | SLC22A5 | - Closed in the default model.
MAR02899 | (4Z,7Z,10Z,13Z,16Z)-docosapentaenoyl-CoA + L-carnitine → (4Z,7Z,10Z,13Z,16Z)-docosapentaenoylcarnitine + CoA | endoplasmic reticulum | 2.3.1.7 | CRAT | - Closed in the default model.
MAR02901 | (11Z,14Z)-eicosadienoyl-CoA + L-carnitine → CoA + eicosadienoylcarnitine | endoplasmic reticulum | 2.3.1.7 | CRAT | - Closed in the default model.
MAR02900 | eicosadienoylcarnitine [endoplasmic reticulum] + L-carnitine [cytosol] → eicosadienoylcarnitine [cytosol] + L-carnitine [endoplasmic reticulum] | several | - | SLC22A5 | - Closed in the default model.
MAR02902 | (13Z,16Z)-docosadienoylcarnitine [cytosol] + L-carnitine [endoplasmic reticulum] → (13Z,16Z)-docosadienoylcarnitine [endoplasmic reticulum] + L-carnitine [cytosol] | several | - | SLC22A5 | - Closed in the default model.
MAR02849 | heneicosanoylcarnitine [endoplasmic reticulum] + L-carnitine [cytosol] → heneicosanoylcarnitine [cytosol] + L-carnitine [endoplasmic reticulum] | several | - | SLC22A5 | - Closed in the default model.
MAR02903 | (13Z,16Z)-docosadienoyl-CoA + L-carnitine → (13Z,16Z)-docosadienoylcarnitine + CoA + H+ | endoplasmic reticulum | 2.3.1.7 | CRAT | - Closed in the default model.
MAR02904 | 10,13,16-docosatrienoylcarnitine [cytosol] + L-carnitine [endoplasmic reticulum] → 10,13,16-docosatrienoylcarnitine [endoplasmic reticulum] + L-carnitine [cytosol] | several | - | SLC22A5 | - Closed in the default model.
MAR02851 | docosanoylcarnitine [endoplasmic reticulum] + L-carnitine [cytosol] → docosanoylcarnitine [cytosol] + L-carnitine [endoplasmic reticulum] | several | - | SLC22A5 | - Closed in the default model.
MAR02905 | 10,13,16-docosatrienoyl-CoA + L-carnitine → 10,13,16-docosatrienoylcarnitine + CoA | endoplasmic reticulum | 2.3.1.7 | CRAT | - Closed in the default model.
MAR02913 | (15Z)-tetracosenoylcarnitine [cytosol] + L-carnitine [endoplasmic reticulum] → (15Z)-tetracosenoylcarnitine [endoplasmic reticulum] + L-carnitine [cytosol] | several | - | SLC22A5 | - Closed in the default model.
MAR02857 | L-carnitine [cytosol] + octadecatrienoylcarnitine [endoplasmic reticulum] → L-carnitine [endoplasmic reticulum] + octadecatrienoylcarnitine [cytosol] | several | - | SLC22A5 | - Closed in the default model.
MAR02914 | (15Z)-tetracosenoyl-CoA + L-carnitine → (15Z)-tetracosenoylcarnitine + CoA | endoplasmic reticulum | 2.3.1.7 | CRAT | - Closed in the default model.
MAR02922 | (9Z,12Z,15Z,18Z,21Z)-tetracosapentaenoylcarnitine [cytosol] + L-carnitine [endoplasmic reticulum] → (9Z,12Z,15Z,18Z,21Z)-tetracosapentaenoylcarnitine [endoplasmic reticulum] + L-carnitine [cytosol] | several | - | SLC22A5 | - Closed in the default model.
MAR02880 | L-carnitine [cytosol] + linoleic-carnitine [endoplasmic reticulum] → L-carnitine [endoplasmic reticulum] + linoleic-carnitine [cytosol] | several | - | SLC22A5 | - Closed in the default model.
MAR02923 | (9Z,12Z,15Z,18Z,21Z)-tetracosapentaenoyl-CoA + L-carnitine → (9Z,12Z,15Z,18Z,21Z)-tetracosapentaenoylcarnitine + CoA | endoplasmic reticulum | 2.3.1.7 | CRAT | - Closed in the default model.
MAR02925 | (9Z,12Z,15Z,18Z)-tetracosatetraenoylcarnitine [cytosol] + L-carnitine [endoplasmic reticulum] → (9Z,12Z,15Z,18Z)-tetracosatetraenoylcarnitine [endoplasmic reticulum] + L-carnitine [cytosol] | several | - | SLC22A5 | - Closed in the default model.
MAR02884 | gamma-linolenoylcarnitine [endoplasmic reticulum] + L-carnitine [cytosol] → gamma-linolenoylcarnitine [cytosol] + L-carnitine [endoplasmic reticulum] | several | - | SLC22A5 | - Closed in the default model.
MAR02926 | (9Z,12Z,15Z,18Z)-tetracosatetraenoyl-CoA + L-carnitine → (9Z,12Z,15Z,18Z)-tetracosatetraenoylcarnitine + CoA | endoplasmic reticulum | 2.3.1.7 | CRAT | - Closed in the default model.
MAR02928 | (6Z,9Z,12Z,15Z,18Z)-tetracosapentaenoylcarnitine [cytosol] + L-carnitine [endoplasmic reticulum] → (6Z,9Z,12Z,15Z,18Z)-tetracosapentaenoylcarnitine [endoplasmic reticulum] + L-carnitine [cytosol] | several | - | SLC22A5 | - Closed in the default model.
MAR02888 | eicosatrienoylcarnitine [endoplasmic reticulum] + L-carnitine [cytosol] → eicosatrienoylcarnitine [cytosol] + L-carnitine [endoplasmic reticulum] | several | - | SLC22A5 | - Closed in the default model.
MAR02929 | (6Z,9Z,12Z,15Z,18Z)-tetracosapentaenoyl-CoA + L-carnitine → (6Z,9Z,12Z,15Z,18Z)-tetracosapentaenoylcarnitine + CoA | endoplasmic reticulum | 2.3.1.7 | CRAT | - Closed in the default model.
MAR02931 | (6Z,9Z,12Z,15Z,18Z,21Z)-tetracosahexaenoylcarnitine [cytosol] + L-carnitine [endoplasmic reticulum] → (6Z,9Z,12Z,15Z,18Z,21Z)-tetracosahexaenoylcarnitine [endoplasmic reticulum] + L-carnitine [cytosol] | several | - | SLC22A5 | - Closed in the default model.
MAR02907 | L-carnitine [cytosol] + tricosanoylcarnitine [endoplasmic reticulum] → L-carnitine [endoplasmic reticulum] + tricosanoylcarnitine [cytosol] | several | - | SLC22A5 | - Closed in the default model.
MAR02932 | (6Z,9Z,12Z,15Z,18Z,21Z)-tetracosahexaenoyl-CoA + L-carnitine → (6Z,9Z,12Z,15Z,18Z,21Z)-tetracosahexaenoylcarnitine + CoA | endoplasmic reticulum | 2.3.1.7 | CRAT | - Closed in the default model.
MAR02906 | CoA + tricosanoylcarnitine → L-carnitine + tricosanoyl-CoA | cytosol | 2.3.1.21 | CPT1A or CPT1C or CPT1B | - Closed in the default model.
MAR02910 | L-carnitine [cytosol] + tetracosanoylcarnitine [endoplasmic reticulum] → L-carnitine [endoplasmic reticulum] + tetracosanoylcarnitine [cytosol] | several | - | SLC22A5 | - Closed in the default model.
MAR02909 | CoA + tetracosanoylcarnitine → L-carnitine + tetracosanoyl-CoA | cytosol | 2.3.1.21 | CPT1A or CPT1C or CPT1B | - Closed in the default model.
MAR02912 | (15Z)-tetracosenoyl-CoA + L-carnitine → (15Z)-tetracosenoylcarnitine + CoA | cytosol | 2.3.1.21 | CPT1A or CPT1C or CPT1B | - Closed in the default model.
MAR02916 | hexacosanoylcarnitine [endoplasmic reticulum] + L-carnitine [cytosol] → hexacosanoylcarnitine [cytosol] + L-carnitine [endoplasmic reticulum] | several | - | SLC22A5 | - Closed in the default model.
MAR02915 | CoA + hexacosanoylcarnitine → hexacosanoyl-CoA + L-carnitine | cytosol | 2.3.1.21 | CPT1A or CPT1C or CPT1B | - Closed in the default model.
MAR02919 | hexacosenoylcarnitine [endoplasmic reticulum] + L-carnitine [cytosol] → hexacosenoylcarnitine [cytosol] + L-carnitine [endoplasmic reticulum] | several | - | SLC22A5 | - Closed in the default model.
MAR02918 | CoA + hexacosenoylcarnitine → hexacosenoyl-CoA + L-carnitine | cytosol | 2.3.1.21 | CPT1A or CPT1C or CPT1B | - Closed in the default model.
MAR02921 | (9Z,12Z,15Z,18Z,21Z)-tetracosapentaenoyl-CoA + L-carnitine ⇌ (9Z,12Z,15Z,18Z,21Z)-tetracosapentaenoylcarnitine + CoA | cytosol | 2.3.1.21 | CPT1A or CPT1C or CPT1B | -
MAR02924 | (9Z,12Z,15Z,18Z)-tetracosatetraenoyl-CoA + L-carnitine ⇌ (9Z,12Z,15Z,18Z)-tetracosatetraenoylcarnitine + CoA | cytosol | 2.3.1.21 | CPT1A or CPT1C or CPT1B | -
MAR02927 | (6Z,9Z,12Z,15Z,18Z)-tetracosapentaenoyl-CoA + L-carnitine ⇌ (6Z,9Z,12Z,15Z,18Z)-tetracosapentaenoylcarnitine + CoA | cytosol | 2.3.1.21 | CPT1A or CPT1C or CPT1B | -
MAR02930 | (6Z,9Z,12Z,15Z,18Z,21Z)-tetracosahexaenoyl-CoA + L-carnitine → (6Z,9Z,12Z,15Z,18Z,21Z)-tetracosahexaenoylcarnitine + CoA | cytosol | 2.3.1.21 | CPT1A or CPT1C or CPT1B | - Closed in the default model.
MAR02827 | CoA + L-oleoylcarnitine → L-carnitine + oleoyl-CoA | endoplasmic reticulum | 2.3.1.7 | CRAT | 1735445, 1988962, 2355017, 6361812, 7892212 Closed in the default model.
MAR02785 | CoA + malonyl-carnitin → L-carnitine + malonyl-CoA | endoplasmic reticulum | 2.3.1.7 | CRAT | 1735445, 1988962, 2355017, 6361812, 7892212 Closed in the default model.
MAR02788 | CoA + dodecanoylcarnitine → lauroyl-CoA + L-carnitine | endoplasmic reticulum | 2.3.1.7 | CRAT | - Closed in the default model.
MAR02790 | CoA + tridecanoylcarnitine → L-carnitine + tridecanoyl-CoA | endoplasmic reticulum | 2.3.1.7 | CRAT | - Closed in the default model.
MAR02792 | CoA + tetradecanoylcarnitine → L-carnitine + myristoyl-CoA | endoplasmic reticulum | 2.3.1.7 | CRAT | - Closed in the default model.
MAR02800 | CoA + pentadecanoylcarnitine → L-carnitine + pentadecanoyl-CoA | endoplasmic reticulum | 2.3.1.7 | CRAT | - Closed in the default model.
MAR02803 | CoA + L-palmitoylcarnitine → L-carnitine + palmitoyl-CoA | endoplasmic reticulum | 2.3.1.7 | CRAT | 1735445, 1988962, 2355017, 6361812, 7892212, 7711730 Closed in the default model.
MAR02809 | CoA + palmitoleoyl-carnitine → L-carnitine + palmitoleoyl-CoA | endoplasmic reticulum | 2.3.1.7 | CRAT | 1735445, 1988962, 2355017, 6361812, 7892212 Closed in the default model.
MAR02812 | CoA + heptadecanoylcarnitine → heptadecanoyl-CoA + L-carnitine | endoplasmic reticulum | 2.3.1.7 | CRAT | - Closed in the default model.
MAR02824 | CoA + octadecenoylcarnitine(7) → cis-vaccenoyl-CoA + L-carnitine | endoplasmic reticulum | 2.3.1.7 | CRAT | - Closed in the default model.
MAR02836 | CoA + nonadecanoylcarnitine → L-carnitine + nonadecanoyl-CoA | endoplasmic reticulum | 2.3.1.7 | CRAT | - Closed in the default model.
MAR02838 | CoA + eicosanoylcarnitine → eicosanoyl-CoA + L-carnitine | endoplasmic reticulum | 2.3.1.7 | CRAT | - Closed in the default model.
MAR02850 | CoA + heneicosanoylcarnitine → heneicosanoyl-CoA + L-carnitine | endoplasmic reticulum | 2.3.1.7 | CRAT | - Closed in the default model.
MAR02852 | CoA + docosanoylcarnitine → docosanoyl-CoA + L-carnitine | endoplasmic reticulum | 2.3.1.7 | CRAT | - Closed in the default model.
MAR02859 | CoA + octadecatrienoylcarnitine → L-carnitine + linolenoyl-CoA | endoplasmic reticulum | 2.3.1.7 | CRAT | - Closed in the default model.
MAR02882 | CoA + linoleic-carnitine → L-carnitine + linoleoyl-CoA | endoplasmic reticulum | 2.3.1.7 | CRAT | - Closed in the default model.
MAR02886 | CoA + gamma-linolenoylcarnitine → gamma-linolenoyl-CoA + L-carnitine | endoplasmic reticulum | 2.3.1.7 | CRAT | - Closed in the default model.
MAR02890 | CoA + eicosatrienoylcarnitine → dihomo-gamma-linolenoyl-CoA + L-carnitine | endoplasmic reticulum | 2.3.1.7 | CRAT | - Closed in the default model.
MAR02908 | CoA + tricosanoylcarnitine → L-carnitine + tricosanoyl-CoA | endoplasmic reticulum | 2.3.1.7 | CRAT | - Closed in the default model.
MAR02911 | CoA + tetracosanoylcarnitine → L-carnitine + tetracosanoyl-CoA | endoplasmic reticulum | 2.3.1.7 | CRAT | - Closed in the default model.
MAR02917 | CoA + hexacosanoylcarnitine → hexacosanoyl-CoA + L-carnitine | endoplasmic reticulum | 2.3.1.7 | CRAT | - Closed in the default model.
MAR02920 | CoA + hexacosenoylcarnitine → hexacosenoyl-CoA + L-carnitine | endoplasmic reticulum | 2.3.1.7 | CRAT | - Closed in the default model.

Subsystem: Carnitine shuttle (endoplasmic reticular)